TRUNC_050 (petemeng/metagenomics-best-practices): pyrimidine deoxyribonucleotide phosphorylation
Organism: an organism or community that the file does not name
20 reactions and 3 genes.

1. ATP:2'-deoxy-5-hydroxymethylcytidine-5'-diphosphate phosphotransferase, EC 2.7.4.6
   ATP + 2'-Deoxy-5-hydroxymethylcytidine-5'-diphosphate <-> ADP + 2'-Deoxy-5-hydroxymethylcytidine-5'-triphosphate  (cytosol)
   Genes: TRUNC_050__k141_26498_10

2. ATP:5-hydroxymethyldeoxycytidylate phosphotransferase, EC 2.7.4.12, 2.7.4.13, 2.7.4.9
   ADP + 2'-Deoxy-5-hydroxymethylcytidine-5'-diphosphate <-> H+ + ATP + 5-Hydroxymethyldeoxycytidylate  (cytosol)
   Genes: TRUNC_050__k141_38696_10

3. ATP:UDP phosphotransferase, EC 2.7.4.6
   ATP + UDP <-> ADP + UTP  (cytosol)
   Genes: TRUNC_050__k141_26498_10

4. ATP:UMP phosphotransferase, EC 2.7.4.22, 2.7.4.14
   H+ + ATP + UMP <-> ADP + UDP  (cytosol)
   Genes: TRUNC_050__k141_38121_25

5. ATP:GDP phosphotransferase, EC 2.7.4.6
   ATP + GDP <-> ADP + GTP  (cytosol)
   Genes: TRUNC_050__k141_26498_10

6. ATP:nucleoside-diphosphate phosphotransferase, EC 2.7.4.6
   ATP + NDP <-> ADP + NTP  (cytosol)
   Genes: TRUNC_050__k141_26498_10

7. ATP:CMP phosphotransferase, EC 2.7.4.22, 2.7.4.14
   H+ + ATP + CMP -> ADP + CDP  (cytosol)
   Genes: TRUNC_050__k141_38121_25

8. ATP:CDP phosphotransferase, EC 2.7.4.6
   ATP + CDP <-> ADP + CTP  (cytosol)
   Genes: TRUNC_050__k141_26498_10

9. ATP:IDP phosphotransferase, EC 2.7.4.6
   ATP + IDP <-> ADP + ITP  (cytosol)
   Genes: TRUNC_050__k141_26498_10

10. ATP:dADP phosphotransferase, EC 2.7.4.6
   ATP + dADP <-> ADP + dATP  (cytosol)
   Genes: TRUNC_050__k141_26498_10

11. ATP:dCMP phosphotransferase, EC 2.7.4.22, 2.7.4.14
   H+ + ATP + dCMP <-> ADP + dCDP  (cytosol)
   Genes: TRUNC_050__k141_38121_25

12. ATP:dCDP phosphotransferase, EC 2.7.4.6
   ATP + dCDP <-> ADP + dCTP  (cytosol)
   Genes: TRUNC_050__k141_26498_10

13. ATP:(d)GMP phosphotransferase, EC 2.7.4.12, 2.7.4.13, 2.7.4.9
   H+ + ATP + dGMP <-> ADP + dGDP  (cytosol)
   Genes: TRUNC_050__k141_38696_10

14. ATP:dGDP phosphotransferase, EC 2.7.4.6
   ATP + dGDP <-> ADP + dGTP  (cytosol)
   Genes: TRUNC_050__k141_26498_10

15. ATP:dTMP phosphotransferase, EC 2.7.4.12, 2.7.4.13, 2.7.4.9
   H+ + ATP + dTMP <-> ADP + dTDP  (cytosol)
   Genes: TRUNC_050__k141_38696_10

16. ATP:dTDP phosphotransferase, EC 2.7.4.6
   ATP + dTDP <-> ADP + TTP  (cytosol)
   Genes: TRUNC_050__k141_26498_10

17. ATP:dUMP phosphotransferase, EC 2.7.4.12, 2.7.4.13, 2.7.4.9
   H+ + ATP + dUMP <-> ADP + dUDP  (cytosol)
   Genes: TRUNC_050__k141_38696_10

18. ATP:dUDP phosphotransferase, EC 2.7.4.6
   ATP + dUDP <-> ADP + dUTP  (cytosol)
   Genes: TRUNC_050__k141_26498_10

19. ATP:dIDP phosphotransferase, EC 2.7.4.6
   ATP + dIDP <-> ADP + dITP  (cytosol)
   Genes: TRUNC_050__k141_26498_10

20. ATP:deoxynucleoside-phosphate phosphotransferase, EC 2.7.4.12, 2.7.4.13, 2.7.4.9
   ATP + Deoxynucleoside phosphate <-> ADP + Deoxynucleoside diphosphate  (cytosol)
   Genes: TRUNC_050__k141_38696_10